output_orthofinder_from_sf301 (PaulineGHG/aucomana): UDP-N-acetyl-D-galactosamine biosynthesis II
Organism: an organism or community that the file does not name
4 reactions and 4 genes.

- D-glucopyranose + ATP -> D-glucopyranose 6-phosphate + ADP + H+ in the cytosol. glucokinase, encoded by EcHS_A2525.
- D-glucopyranose 6-phosphate <-> β-D-fructofuranose 6-phosphate in the cytosol. glucosephosphate isomerase, encoded by EcHS_A4264.
- α-D-glucosamine 6-phosphate + H2O <-> β-D-fructofuranose 6-phosphate + ammonium in the cytosol. glucosamine-6-phosphate deaminase, encoded by EcHS_A0722.
- UTP + H+ + N-acetyl-α-D-glucosamine 1-phosphate -> UDP-N-acetyl-α-D-glucosamine + diphosphate in the cytosol. N-acetyl glucosamine-1-phosphate uridyltransferase, encoded by EcHS_A3945.

Genes: EcHS_A2525, EcHS_A0722, EcHS_A3945, EcHS_A4264